A KEGG organism pathway
Organism: Takifugu flavidus (sansaifugu) (Eukaryotes > Animals > Fishes > other Teleostei) (part 10 of 13)
The steps and any description are KEGG's general ones. This genome's genes are matched to them by orthology.

Further reactions:
* Sialyl T antigen <=> (Gal)1 (GalNAc)1 (Neu5Ac)2 (Ser/Thr)1. CMP-N-acetylneuraminate + Sialyl T antigen <=> CMP + G00027 (R05914, EC 2.4.3.3, 2.4.3.7). Catalysed by N-acetylgalactosaminide alpha-2,6-sialyltransferase (sialyltransferase 7C): st6galnac3 (130538541); N-acetylgalactosaminide alpha-2,6-sialyltransferase (sialyltransferase 7D): st6galnac4 (130517095); alpha-N-acetylgalactosaminide alpha-2,6-sialyltransferase (sialyltransferase 7B): 130529579, 130530644, 130536199.
* (GalNAc)1 (GlcNAc)1 (Ser/Thr)1 <=> (Gal)1 (GalNAc)1 (GlcNAc)1 (Ser/Thr)1. UDP-D-galactose + G00031 <=> UDP + G00032 (R07628, EC 2.4.1.-). Catalysed by beta-1,4-galactosyltransferase 5: b4galt5.
* Biotin <=> Biotinyl-5'-AMP. ATP + Biotin <=> Diphosphate + Biotinyl-5'-AMP (R01074, EC 6.3.4.10, 6.3.4.11, 6.3.4.15, 6.3.4.9). Catalysed by biotin---protein ligase: hlcs (130537374).
* Biotinyl-5'-AMP <=> Holo-[carboxylase]. Biotinyl-5'-AMP + Apo-[carboxylase] <=> AMP + Holo-[carboxylase] (R05145, EC 6.3.4.10, 6.3.4.11, 6.3.4.15, 6.3.4.9). Catalysed by biotin---protein ligase: hlcs.
* HCO3- <=> CO2. HCO3- + H+ <=> CO2 + H2O (R10092, EC 4.2.1.1). Catalysed by carbonic anhydrase: car15 (130517041), ca7 (130521838), ca6 (130529821), ca14 (130532996), ca5a (130536450), ca12 (130536629), ca8 (130538749); carbonic anhydrase 2: 130514217, cahz (130539472); carbonic anhydrase 4: 130528574, 130528588, 130528594, ca4b (130535321), ca4c (130537863), ca4a (130538055).
* Starch <=> alpha-D-Glucose. Starch + H2O <=> D-Glucose + Starch (R01790, EC 3.2.1.3). Catalysed by maltase-glucoamylase: si.
* Starch <=> Dextrin. Starch <=> Dextrin + Maltose (R02112, EC 3.2.1.1). Catalysed by alpha-amylase: 130539096, 130539097, 130539098, 130539260.
* Maltodextrin <=> Maltose. Maltodextrin + H2O <=> Maltose (R11262, EC 3.2.1.1). Catalysed by alpha-amylase: 130539096, 130539097, 130539098, 130539260.
* Maltose <=> D-Glucose. Maltose + H2O <=> 2 D-Glucose (R00028, EC 3.2.1.20). Catalysed by maltase-glucoamylase: si; lysosomal alpha-glucosidase: gaa, gaa2; neutral alpha-glucosidase C: ganc.
* S-Adenosyl-L-homocysteine <=> S-Adenosyl-L-methionine. S-Adenosyl-L-methionine + Glycine <=> S-Adenosyl-L-homocysteine + Sarcosine (R00367, EC 2.1.1.20). Catalysed by glycine N-methyltransferase: gnmt (130540187).
* 6-Pyruvoyltetrahydropterin <=> 6-Lactoyl-5,6,7,8-tetrahydropterin. 6-Lactoyl-5,6,7,8-tetrahydropterin + NADP+ <=> 6-Pyruvoyltetrahydropterin + NADPH + H+ (R04285, EC 1.1.1.184, 1.1.1.21). Catalysed by aldehyde reductase: 130519403; carbonyl reductase 1: cbr1 (130534035).
* 6-Lactoyl-5,6,7,8-tetrahydropterin <=> Tetrahydrobiopterin. Tetrahydrobiopterin + NADP+ <=> 6-Lactoyl-5,6,7,8-tetrahydropterin + NADPH + H+ (R01813, EC 1.1.1.153). Catalysed by sepiapterin reductase: 130517539, sprb.
* Tetrahydrobiopterin <=> Dihydrobiopterin. Dihydrobiopterin + NADH + H+ <=> Tetrahydrobiopterin + NAD+ (R01793, EC 1.5.1.34). Catalysed by dihydropteridine reductase: qdpra (130531326).
* 7,8-Dihydrobiopterin <=> Sepiapterin. 7,8-Dihydrobiopterin + NADP+ <=> Sepiapterin + NADPH + H+ (R02975, EC 1.1.1.153, 1.1.1.184). Catalysed by sepiapterin reductase: 130517539, sprb; carbonyl reductase 1: cbr1.
* Tetrahydrobiopterin <=> Dihydrobiopterin. Dihydrobiopterin + NADPH + H+ <=> Tetrahydrobiopterin + NADP+ (R01794, EC 1.5.1.34). Catalysed by dihydropteridine reductase: qdpra.
* Tetrahydrobiopterin <=> 4a-Hydroxytetrahydrobiopterin. L-Phenylalanine + Tetrahydrobiopterin + Oxygen <=> L-Tyrosine + 4a-Hydroxytetrahydrobiopterin (R07211, EC 1.14.16.1). Catalysed by phenylalanine-4-hydroxylase: pah.
* 4a-Hydroxytetrahydrobiopterin <=> Dihydrobiopterin. 4a-Hydroxytetrahydrobiopterin <=> Dihydrobiopterin + H2O (R04734, EC 4.2.1.96). Catalysed by 4a-hydroxytetrahydrobiopterin dehydratase: pcbd1 (130533893).
* Tetrahydrobiopterin <=> 4a-Hydroxytetrahydrobiopterin. L-Tyrosine + Tetrahydrobiopterin + Oxygen <=> 3,4-Dihydroxy-L-phenylalanine + 4a-Hydroxytetrahydrobiopterin (R07212, EC 1.14.16.2). Catalysed by tyrosine 3-monooxygenase: th2, th.
* Tetrahydrobiopterin <=> 4a-Hydroxytetrahydrobiopterin. L-Tryptophan + Tetrahydrobiopterin + Oxygen <=> 5-Hydroxy-L-tryptophan + 4a-Hydroxytetrahydrobiopterin (R07213, EC 1.14.16.4). Catalysed by tryptophan 5-monooxygenase: tph1a, tph2.
* Tetrahydrobiopterin <=> 6-(1'-Hydroxy-2'-oxopropyl)-tetrahydropterin. Tetrahydrobiopterin + NADP+ <=> 6-(1'-Hydroxy-2'-oxopropyl)-tetrahydropterin + NADPH + H+ (R11764, EC 1.1.1.21). Catalysed by aldehyde reductase: 130519403.
* 6-(1'-Hydroxy-2'-oxopropyl)-tetrahydropterin <=> 6-Pyruvoyltetrahydropterin. 6-(1'-Hydroxy-2'-oxopropyl)-tetrahydropterin + NADP+ <=> 6-Pyruvoyltetrahydropterin + NADPH + H+ (R11763, EC 1.1.1.153). Catalysed by sepiapterin reductase: 130517539, sprb.
* Tetrahydrobiopterin <=> 7,8-Dihydrobiopterin. Tetrahydrobiopterin + NADP+ <=> 7,8-Dihydrobiopterin + NADPH + H+ (R11765, EC 1.5.1.3). Catalysed by dihydrofolate reductase: dhfr, zgc:153031.
* Naringenin <=> Naringenin 7-O-beta-D-glucoside. Naringenin 7-O-beta-D-glucoside + H2O <=> Naringenin + beta-D-Glucose (R13081, EC 3.2.1.21). Catalysed by beta-glucosidase: gba3.
* N-Acetylneuraminate <=> N-Acetyl-D-mannosamine. N-Acetylneuraminate <=> N-Acetyl-D-mannosamine + Pyruvate (R01811, EC 4.1.3.3). Catalysed by N-acetylneuraminate lyase: npl (130528666).
* Tyramine <=> 4-Hydroxyphenylacetaldehyde. Tyramine + H2O + Oxygen <=> 4-Hydroxyphenylacetaldehyde + Ammonia + Hydrogen peroxide (R02382, EC 1.4.3.21, 1.4.3.4). Catalysed by monoamine oxidase: si:ch211-127i16.2, maoa; primary-amine oxidase: aoc2.
* Very-long-chain acyl-CoA <=> Very-long-chain trans-2,3-dehydroacyl-CoA. Very-long-chain acyl-CoA + NADP+ <=> Very-long-chain trans-2,3-dehydroacyl-CoA + NADPH + H+ (R10828, EC 1.3.1.93). Catalysed by very-long-chain enoyl-CoA reductase: 130513478, tecrb (130527615).
* 1,3-Diaminopropane <=> 3-Aminopropanal. 1,3-Diaminopropane + Oxygen + H2O <=> 3-Aminopropanal + Ammonia + Hydrogen peroxide (R03139, EC 1.4.3.21). Catalysed by primary-amine oxidase: aoc2.
* (S)-4-Hydroxymandelonitrile <=> Dhurrin. Dhurrin + H2O <=> (S)-4-Hydroxymandelonitrile + beta-D-Glucose (R10035, EC 3.2.1.21). Catalysed by beta-glucosidase: gba3.
* Sphinganine <=> Sphinganine 1-phosphate. ATP + Sphinganine <=> ADP + Sphinganine 1-phosphate (R02976, EC 2.7.1.91). Catalysed by sphingosine kinase: 130514634, sphk2.
* Sphinganine 1-phosphate <=> Ethanolamine phosphate. Sphinganine 1-phosphate <=> Ethanolamine phosphate + Hexadecanal (R02464, EC 4.1.2.27). Catalysed by sphinganine-1-phosphate aldolase: sgpl1.
* Ethanolamine phosphate <=> Acetaldehyde. Ethanolamine phosphate + H2O <=> Acetaldehyde + Ammonia + Orthophosphate (R00748, EC 4.2.3.2). Catalysed by ethanolamine-phosphate phospho-lyase: etnppl (130522077).
* Sphinganine <=> Dihydroceramide. Dihydroceramide + H2O <=> Fatty acid + Sphinganine (R06518, EC 3.5.1.23). Catalysed by dihydroceramidase: acer3 (130537205); acid ceramidase: asah1b; neutral ceramidase: asah2.
* Sphinganine <=> Sphinganine 1-phosphate. Sphinganine 1-phosphate + H2O <=> Sphinganine + Orthophosphate (R06520, EC 3.1.3.4). Catalysed by phospholipid phosphatase: 130512939, plpp1a, plpp2b, plpp3, 130538934; sphingosine-1-phosphate phosphatase 1: sgpp1b (130513129), 130516441; sphingosine-1-phosphate phosphotase 2: sgpp2 (130534531).
* Phytosphingosine <=> Phytoceramide. Phytoceramide + H2O <=> Fatty acid + Phytosphingosine (R06528, EC 3.5.1.23). Catalysed by acid ceramidase: asah1b; neutral ceramidase: asah2.
* N-Acylsphingosine <=> Ceramide 1-phosphate. ATP + N-Acylsphingosine <=> ADP + Ceramide 1-phosphate (R01495, EC 2.7.1.138). Catalysed by ceramide kinase: cerk (130519226), zgc:158263 (130530124), 130536899.
* N-Acylsphingosine <=> Sphingosine. Acyl-CoA + Sphingosine <=> CoA + N-Acylsphingosine (R01496, EC 2.3.1.291, 2.3.1.297, 2.3.1.298, 2.3.1.299). Catalysed by sphingoid base N-stearoyltransferase: cers1; sphingoid base N-palmitoyltransferase: cers6, cers5, 130530054; very-long-chain ceramide synthase: cers4a, 130532995, 130539596; very-long-chain ceramide synthase / ultra-long-chain ceramide synthase: cers3b.
* Sphingosine <=> Psychosine. UDP-alpha-D-galactose + Sphingosine <=> UDP + Psychosine (R01928, EC 2.4.1.47). Catalysed by ceramide galactosyltransferase: ugt8.
* Sphingosine <=> Sphingosine 1-phosphate. Sphingosine 1-phosphate + H2O <=> Sphingosine + Orthophosphate (R06521, EC 3.1.3.4). Catalysed by phospholipid phosphatase: 130512939, plpp1a, plpp2b, plpp3, 130538934; sphingosine-1-phosphate phosphatase 1: sgpp1b, 130516441; sphingosine-1-phosphate phosphotase 2: sgpp2.
* Sphingosine <=> Psychosine. Psychosine + H2O <=> D-Galactose + Sphingosine (R13179, EC 3.2.1.46). Catalysed by galactosylceramidase: galcb (130540014).
* N-Acylsphingosine <=> Glucosylceramide. Glucosylceramide + H2O <=> D-Glucose + N-Acylsphingosine (R01498, EC 3.2.1.45). Catalysed by glucosylceramidase: gba1 (130532307); non-lysosomal glucosylceramidase: gba2 (130523157).
* N-Acylsphingosine <=> Sphingomyelin. Sphingomyelin + H2O <=> N-Acylsphingosine + Choline phosphate (R02541, EC 3.1.4.12). Catalysed by sphingomyelin phosphodiesterase: smpd1 (130537819); sphingomyelin phosphodiesterase 2: 130524336; sphingomyelin phosphodiesterase 3: smpd5 (130532231), smpd3 (130536377); sphingomyelin phosphodiesterase 4: smpd4 (130524946); ectonucleotide pyrophosphatase/phosphodiesterase family member 7: 130515188, zgc:153896 (130533121).
* N-Acylsphingosine <=> Galactosylceramide. Galactosylceramide + H2O <=> D-Galactose + N-Acylsphingosine (R03617, EC 3.2.1.46). Catalysed by galactosylceramidase: galcb.
* Galactosylceramide <=> GM4. Galactosylceramide + N-Acetylneuraminate <=> GM4 + H2O (R04018, EC 3.2.1.18). Catalysed by sialidase-1: neu1 (130517901); sialidase-2/3/4: neu4 (130535608), 130537669.
* Galactosylceramide <=> Sulfatide. Sulfatide + H2O <=> Galactosylceramide + Sulfate (R04856, EC 3.1.6.8). Catalysed by arylsulfatase A: arsa (130536155).
* N-Acylsphingosine <=> Ceramide 1-phosphate. Ceramide 1-phosphate + H2O <=> N-Acylsphingosine + Orthophosphate (R06522, EC 3.1.3.4). Catalysed by phospholipid phosphatase: 130512939, plpp1a, plpp2b, plpp3, 130538934; sphingosine-1-phosphate phosphatase 1: sgpp1b, 130516441; sphingosine-1-phosphate phosphotase 2: sgpp2.
* N-Acylsphingosine <=> Sphingomyelin. N-Acylsphingosine + Phosphatidylcholine <=> Sphingomyelin + 1,2-Diacyl-sn-glycerol (R08969, EC 2.7.8.27). Catalysed by sphingomyelin synthase / ceramide phosphoethanolamine synthase / phosphatidylethanolamine phospholipase C: 130523063, sgms2a (130527751), sgms1a (130534005).
* S-(Hydroxymethyl)glutathione <=> S-Formylglutathione. S-(Hydroxymethyl)glutathione + NAD+ <=> S-Formylglutathione + NADH + H+ (R06983, EC 1.1.1.284). Catalysed by S-(hydroxymethyl)glutathione dehydrogenase / alcohol dehydrogenase: 130531205, 130531206, 130540097, 130540270, 130540271.
* S-Formylglutathione <=> Formate. S-Formylglutathione + H2O <=> Formate + Glutathione (R00527, EC 3.1.2.12). Catalysed by S-formylglutathione hydrolase: esd (130536789).
* (GlcNAc)2 (Man)5 (Asn)1 <=> (GlcNAc)3 (Man)5 (Asn)1. UDP-N-acetyl-D-glucosamine + G00012 <=> UDP + G00013 (R05983, EC 2.4.1.101). Catalysed by alpha-1,3-mannosyl-glycoprotein beta-1,2-N-acetylglucosaminyltransferase: mgat1b (130518264), mgat1a (130533172).
* (GalNAc)2 (GlcA)1 (S)2 <=> DWA-2. G12336 + H2O <=> DWA-2 + N-Acetylgalactosamine 4-sulfate (R07825, EC 3.2.1.35). Catalysed by hyaluronoglucosaminidase: hyal2a, hyal1, hyal2b, hyal3, si:dkey-72l14.3, hyal4, spam1, hyal6.
* Molybdoenzyme molybdenum cofactor <=> Thio-molybdenum cofactor. Molybdoenzyme molybdenum cofactor + L-Cysteine + Reduced acceptor + H+ <=> Thio-molybdenum cofactor + L-Alanine + H2O + Acceptor (R11583, EC 2.8.1.9). Catalysed by molybdenum cofactor sulfurtransferase: mocos (130534119).
* Dopamine <=> 3,4-Dihydroxyphenylacetaldehyde. Dopamine + H2O + Oxygen <=> 3,4-Dihydroxyphenylacetaldehyde + Ammonia + Hydrogen peroxide (R04300, EC 1.4.3.21, 1.4.3.4). Catalysed by monoamine oxidase: si:ch211-127i16.2, maoa; primary-amine oxidase: aoc2.
* Dopamine <=> 3-Methoxytyramine. S-Adenosyl-L-methionine + Dopamine <=> S-Adenosyl-L-homocysteine + 3-Methoxytyramine (R04301, EC 2.1.1.6). Catalysed by catechol O-methyltransferase: comtb (130524293), 130531214, tomt (130535376).
* 3-Methoxytyramine <=> 3-Methoxy-4-hydroxyphenylacetaldehyde. 3-Methoxytyramine + H2O + Oxygen <=> 3-Methoxy-4-hydroxyphenylacetaldehyde + Hydrogen peroxide + Ammonia (R04890, EC 1.4.3.4). Catalysed by monoamine oxidase: si:ch211-127i16.2, maoa.
* 3-Methoxy-4-hydroxyphenylacetaldehyde <=> Homovanillate. 3-Methoxy-4-hydroxyphenylacetaldehyde + NAD+ + H2O <=> Homovanillate + NADH + H+ (R04888, EC 1.2.1.5). Catalysed by aldehyde dehydrogenase (NAD(P)+): aldh3b1, aldh3b4.
* Homovanillate <=> 3,4-Dihydroxyphenylacetate. S-Adenosyl-L-methionine + 3,4-Dihydroxyphenylacetate <=> S-Adenosyl-L-homocysteine + Homovanillate (R03304, EC 2.1.1.6). Catalysed by catechol O-methyltransferase: comtb, 130531214, tomt.
* 3-Methoxy-4-hydroxyphenylacetaldehyde <=> Homovanillate. 3-Methoxy-4-hydroxyphenylacetaldehyde + NADP+ + H2O <=> Homovanillate + NADPH + H+ (R04889, EC 1.2.1.5). Catalysed by aldehyde dehydrogenase (NAD(P)+): aldh3b1, aldh3b4.
* gamma-L-Glutamyl-L-cysteine <=> 5-Oxoproline + L-Cysteine (R02743, EC 4.3.2.9). Catalysed by gamma-glutamylcyclotransferase: ggcta (130517897), ggctb (130532630).
* 5-Oxoproline <=> L-Glutamate. ATP + 5-Oxoproline + 2 H2O <=> ADP + Orthophosphate + L-Glutamate (R00251, EC 3.5.2.9). Catalysed by 5-oxoprolinase (ATP-hydrolysing): oplah (130513972).
* Propanoate <=> Propanoyl-CoA. ATP + Propanoate + CoA <=> AMP + Diphosphate + Propanoyl-CoA (R00925, EC 6.2.1.1, 6.2.1.17). Catalysed by acetyl-CoA synthetase: 130516438, acss2, acss1, acss2l; propionyl-CoA synthetase: acss3 (130519112).
* D-Tagatose 6-phosphate <=> D-Tagatose 1,6-bisphosphate. D-Tagatose 6-phosphate + ATP <=> D-Tagatose 1,6-bisphosphate + ADP (R03236, EC 2.7.1.11). Catalysed by 6-phosphofructokinase 1: pfkpa, pfkla, pfkmb, pfkma, 130539436.
* D-Tagatose 6-phosphate <=> D-Tagatose 1,6-bisphosphate. CTP + D-Tagatose 6-phosphate <=> CDP + D-Tagatose 1,6-bisphosphate (R03237, EC 2.7.1.11). Catalysed by 6-phosphofructokinase 1: pfkpa, pfkla, pfkmb, pfkma, 130539436.
* D-Tagatose 6-phosphate <=> D-Tagatose 1,6-bisphosphate. UTP + D-Tagatose 6-phosphate <=> UDP + D-Tagatose 1,6-bisphosphate (R03238, EC 2.7.1.11). Catalysed by 6-phosphofructokinase 1: pfkpa, pfkla, pfkmb, pfkma, 130539436.
* D-Tagatose 6-phosphate <=> D-Tagatose 1,6-bisphosphate. ITP + D-Tagatose 6-phosphate <=> IDP + D-Tagatose 1,6-bisphosphate (R03239, EC 2.7.1.11). Catalysed by 6-phosphofructokinase 1: pfkpa, pfkla, pfkmb, pfkma, 130539436.
* D-myo-Inositol 1,4,5-trisphosphate <=> 1D-myo-Inositol 1,4-bisphosphate. D-myo-Inositol 1,4,5-trisphosphate + H2O <=> 1D-myo-Inositol 1,4-bisphosphate + Orthophosphate (R03394, EC 3.1.3.56). Catalysed by inositol polyphosphate 5-phosphatase INPP5A: inpp5l, inpp5a; inositol polyphosphate 5-phosphatase INPP5J/K: inpp5ja, inpp5jb, inpp5ka, inpp5kb.
* 1D-myo-Inositol 1,4-bisphosphate <=> myo-Inositol 4-phosphate. 1D-myo-Inositol 1,4-bisphosphate + H2O <=> myo-Inositol 4-phosphate + Orthophosphate (R03393, EC 3.1.3.57). Catalysed by inositol polyphosphate 1-phosphatase: inpp1.
* myo-Inositol 4-phosphate <=> myo-Inositol. myo-Inositol 4-phosphate + H2O <=> myo-Inositol + Orthophosphate (R01186, EC 3.1.3.25). Catalysed by myo-inositol-1(or 4)-monophosphatase: 130514107, 130514108, impa1, 130539157.
* D-myo-Inositol 1,4,5-trisphosphate <=> 1D-myo-Inositol 1,3,4,5-tetrakisphosphate. 1D-myo-Inositol 1,3,4,5-tetrakisphosphate + H2O <=> D-myo-Inositol 1,4,5-trisphosphate + Orthophosphate (R03434, EC 3.1.3.62). Catalysed by multiple inositol-polyphosphate phosphatase / 2,3-bisphosphoglycerate 3-phosphatase: 130533521, 130534004, minpp1b.
* 1D-myo-Inositol 1,3,4,5-tetrakisphosphate <=> 1D-myo-Inositol 1,3,4-trisphosphate. ATP + 1D-myo-Inositol 1,3,4-trisphosphate <=> ADP + 1D-myo-Inositol 1,3,4,5-tetrakisphosphate (R03428, EC 2.7.1.159). Catalysed by inositol-1,3,4-trisphosphate 5/6-kinase / inositol-tetrakisphosphate 1-kinase: 130535290, itpk1b.
* D-myo-Inositol 1,4,5-trisphosphate <=> 1D-myo-Inositol 1,4,5,6-tetrakisphosphate. ATP + D-myo-Inositol 1,4,5-trisphosphate <=> ADP + 1D-myo-Inositol 1,4,5,6-tetrakisphosphate (R05800, EC 2.7.1.151). Catalysed by inositol-polyphosphate multikinase: ipmkb.
* 1D-myo-Inositol 1,4,5,6-tetrakisphosphate <=> 1D-myo-Inositol 1,3,4,5,6-pentakisphosphate. ATP + 1D-myo-Inositol 1,4,5,6-tetrakisphosphate <=> ADP + 1D-myo-Inositol 1,3,4,5,6-pentakisphosphate (R05801, EC 2.7.1.151). Catalysed by inositol-polyphosphate multikinase: ipmkb.
* Putrescine <=> 4-Aminobutyraldehyde. Putrescine + Oxygen + H2O <=> 4-Aminobutyraldehyde + Ammonia + Hydrogen peroxide (R01151, EC 1.4.3.22). Catalysed by diamine oxidase: aoc1.
* 4-Aminobutyraldehyde <=> 4-Aminobutanoate. 4-Aminobutyraldehyde + NADP+ + H2O <=> 4-Aminobutanoate + NADPH + H+ (R01986, EC 1.2.1.3). Catalysed by aldehyde dehydrogenase (NAD+): aldh16a1, 130533094, 130535159, 130535160, aldh3a2b; aldehyde dehydrogenase family 9 member A1: 130528117, aldh9a1b; aldehyde dehydrogenase family 7 member A1: aldh7a1.
* 4-Aminobutyraldehyde <=> 4-Aminobutanoate. 4-Aminobutyraldehyde + NAD+ + H2O <=> 4-Aminobutanoate + NADH + H+ (R02549, EC 1.2.1.3). Catalysed by aldehyde dehydrogenase (NAD+): aldh16a1, 130533094, 130535159, 130535160, aldh3a2b; aldehyde dehydrogenase family 9 member A1: 130528117, aldh9a1b; aldehyde dehydrogenase family 7 member A1: aldh7a1.
* N-Methylputrescine <=> 1-Methylpyrrolinium. N-Methylputrescine + Oxygen + H+ <=> 1-Methylpyrrolinium + Hydrogen peroxide + Ammonia (R04027, EC 1.4.3.21). Catalysed by primary-amine oxidase: aoc2.
* Putrescine <=> N-Acetylputrescine. Acetyl-CoA + Putrescine <=> CoA + N-Acetylputrescine (R01154, EC 2.3.1.57). Catalysed by diamine N-acetyltransferase: 130513844, 130523301, 130523304, sat2b (130537886).
* Spermidine <=> Spermine. S-Adenosylmethioninamine + Spermidine <=> 5'-Methylthioadenosine + Spermine (R02869, EC 2.5.1.22). Catalysed by spermine synthase: sms (130538102).
* 5-Hydroxy-L-tryptophan <=> 5-Hydroxy-N-formylkynurenine. 5-Hydroxy-L-tryptophan + Oxygen <=> 5-Hydroxy-N-formylkynurenine (R02702, EC 1.13.11.52). Catalysed by indoleamine 2,3-dioxygenase: ido1.
* 5-Hydroxy-N-formylkynurenine <=> 5-Hydroxykynurenine. 5-Hydroxy-N-formylkynurenine + H2O <=> 5-Hydroxykynurenine + Formate (R04911, EC 3.5.1.9). Catalysed by arylformamidase: afmid.
* L-Noradrenaline <=> 3,4-Dihydroxymandelaldehyde. L-Noradrenaline + H2O + Oxygen <=> 3,4-Dihydroxymandelaldehyde + Ammonia + Hydrogen peroxide (R02532, EC 1.4.3.4). Catalysed by monoamine oxidase: si:ch211-127i16.2, maoa.
* 3,4-Dihydroxymandelaldehyde <=> L-Adrenaline. L-Adrenaline + H2O + Oxygen <=> 3,4-Dihydroxymandelaldehyde + Methylamine + Hydrogen peroxide (R02919, EC 1.4.3.4). Catalysed by monoamine oxidase: si:ch211-127i16.2, maoa.
* L-Adrenaline <=> L-Metanephrine. S-Adenosyl-L-methionine + L-Adrenaline <=> S-Adenosyl-L-homocysteine + L-Metanephrine (R02920, EC 2.1.1.6). Catalysed by catechol O-methyltransferase: comtb, 130531214, tomt.
* L-Metanephrine <=> 3-Methoxy-4-hydroxyphenylglycolaldehyde. L-Metanephrine + H2O + Oxygen <=> 3-Methoxy-4-hydroxyphenylglycolaldehyde + Hydrogen peroxide + Methylamine (R04894, EC 1.4.3.4). Catalysed by monoamine oxidase: si:ch211-127i16.2, maoa.
* 3-Methoxy-4-hydroxyphenylglycolaldehyde <=> 3-Methoxy-4-hydroxymandelate. 3-Methoxy-4-hydroxyphenylglycolaldehyde + NAD+ + H2O <=> 3-Methoxy-4-hydroxymandelate + NADH + H+ (R04891, EC 1.2.1.5). Catalysed by aldehyde dehydrogenase (NAD(P)+): aldh3b1, aldh3b4.
* 3-Methoxy-4-hydroxyphenylglycolaldehyde <=> 3-Methoxy-4-hydroxymandelate. 3-Methoxy-4-hydroxyphenylglycolaldehyde + NADP+ + H2O <=> 3-Methoxy-4-hydroxymandelate + NADPH + H+ (R04892, EC 1.2.1.5). Catalysed by aldehyde dehydrogenase (NAD(P)+): aldh3b1, aldh3b4.
* 3,4-Dihydroxymandelaldehyde <=> 3,4-Dihydroxyphenylethyleneglycol. 3,4-Dihydroxyphenylethyleneglycol + NAD+ <=> 3,4-Dihydroxymandelaldehyde + NADH + H+ (R04880, EC 1.1.1.1). Catalysed by S-(hydroxymethyl)glutathione dehydrogenase / alcohol dehydrogenase: 130531205, 130531206, 130540097, 130540270, 130540271.
* 3,4-Dihydroxyphenylethyleneglycol <=> 3-Methoxy-4-hydroxyphenylethyleneglycol. S-Adenosyl-L-methionine + 3,4-Dihydroxyphenylethyleneglycol <=> S-Adenosyl-L-homocysteine + 3-Methoxy-4-hydroxyphenylethyleneglycol (R04881, EC 2.1.1.6). Catalysed by catechol O-methyltransferase: comtb, 130531214, tomt.
* 3,4-Dihydroxymandelaldehyde <=> 3,4-Dihydroxymandelate. 3,4-Dihydroxymandelaldehyde + NAD+ + H2O <=> 3,4-Dihydroxymandelate + NADH + H+ (R04882, EC 1.2.1.5). Catalysed by aldehyde dehydrogenase (NAD(P)+): aldh3b1, aldh3b4.
* 3,4-Dihydroxymandelate <=> 3-Methoxy-4-hydroxymandelate. S-Adenosyl-L-methionine + 3,4-Dihydroxymandelate <=> S-Adenosyl-L-homocysteine + 3-Methoxy-4-hydroxymandelate (R04887, EC 2.1.1.6). Catalysed by catechol O-methyltransferase: comtb, 130531214, tomt.
* 3,4-Dihydroxymandelaldehyde <=> 3,4-Dihydroxymandelate. 3,4-Dihydroxymandelaldehyde + NADP+ + H2O <=> 3,4-Dihydroxymandelate + NADPH + H+ (R04883, EC 1.2.1.5). Catalysed by aldehyde dehydrogenase (NAD(P)+): aldh3b1, aldh3b4.
* L-Noradrenaline <=> L-Normetanephrine. S-Adenosyl-L-methionine + L-Noradrenaline <=> S-Adenosyl-L-homocysteine + L-Normetanephrine (R02534, EC 2.1.1.6). Catalysed by catechol O-methyltransferase: comtb, 130531214, tomt.
* L-Normetanephrine <=> 3-Methoxy-4-hydroxyphenylglycolaldehyde. L-Normetanephrine + H2O + Oxygen <=> 3-Methoxy-4-hydroxyphenylglycolaldehyde + Ammonia + Hydrogen peroxide (R04893, EC 1.4.3.4). Catalysed by monoamine oxidase: si:ch211-127i16.2, maoa.
* L-Glutamate 5-semialdehyde <=> L-Glutamate. L-Glutamate 5-semialdehyde + NAD+ + H2O <=> L-Glutamate + NADH + H+ (R00245, EC 1.2.1.88). Catalysed by 1-pyrroline-5-carboxylate dehydrogenase: aldh4a1.
* 3'-Phosphoadenylyl sulfate <=> Adenylyl sulfate. 3'-Phosphoadenylyl sulfate + H2O <=> Adenylyl sulfate + Orthophosphate (R00508, EC 3.1.3.7). Catalysed by 3'(2'), 5'-bisphosphate nucleotidase: bpnt1 (130515878); Golgi-resident PAP phosphatase: bpnt2 (130539469).
* D-Galactose <=> Galactitol. D-Galactose + NADH + H+ <=> Galactitol + NAD+ (R01093, EC 1.1.1.21). Catalysed by aldehyde reductase: 130519403.
* D-Galactose <=> Galactitol. D-Galactose + NADPH + H+ <=> Galactitol + NADP+ (R01095, EC 1.1.1.21). Catalysed by aldehyde reductase: 130519403.
* UDP-alpha-D-galactose <=> Lactose. UDP-alpha-D-galactose + D-Glucose <=> UDP + Lactose (R00503, EC 2.4.1.22). Catalysed by beta-1,4-galactosyltransferase 1: 130513906, 130514036, 130514258, 130520087, 130520594, 130520965, 130521101, 130521367, b4galt1l; beta-1,4-galactosyltransferase 2: b4galt2.
* Lactose <=> alpha-D-Glucose + D-Galactose. Lactose + H2O <=> alpha-D-Glucose + D-Galactose (R01678, EC 3.2.1.108, 3.2.1.23). Catalysed by lactase-phlorizin hydrolase: 130529775, 130529793; beta-galactosidase: glb1.
* Raffinose <=> Sucrose. Raffinose + H2O <=> D-Galactose + Sucrose (R01103, EC 3.2.1.22). Catalysed by alpha-galactosidase: gla (130531552).
* Melibiose <=> D-Glucose. Melibiose + H2O <=> D-Galactose + D-Glucose (R01101, EC 3.2.1.22). Catalysed by alpha-galactosidase: gla.
* D-Gal alpha 1->6D-Gal alpha 1->6D-Glucose <=> D-Galactose. D-Gal alpha 1->6D-Gal alpha 1->6D-Glucose + H2O <=> D-Galactose + Melibiose (R05549, EC 3.2.1.22). Catalysed by alpha-galactosidase: gla.
* Raffinose <=> Stachyose. Stachyose + H2O <=> Raffinose + D-Galactose (R03634, EC 3.2.1.22). Catalysed by alpha-galactosidase: gla.
* 1-Alkyl-2-acylglycerol <=> 1-Alkyl-2-acylglycerophosphoethanolamine. CDP-ethanolamine + 1-Alkyl-2-acylglycerol <=> CMP + 1-Alkyl-2-acylglycerophosphoethanolamine (R06364, EC 2.7.8.1). Catalysed by ethanolaminephosphotransferase: selenoi; choline/ethanolamine phosphotransferase: cept1b.
* sn-Glycerol 3-phosphate <=> Glycerone phosphate. sn-Glycerol 3-phosphate + NAD+ <=> Glycerone phosphate + NADH + H+ (R00842, EC 1.1.1.8). Catalysed by glycerol-3-phosphate dehydrogenase (NAD+): 130522277, 130530667.
* sn-Glycerol 3-phosphate <=> Glycerol. ATP + Glycerol <=> ADP + sn-Glycerol 3-phosphate (R00847, EC 2.7.1.30). Catalysed by glycerol kinase: 130514250, gk (130522310).
* sn-Glycerol 3-phosphate <=> Glycerone phosphate. sn-Glycerol 3-phosphate + FAD <=> Glycerone phosphate + FADH2 (R00848, EC 1.1.5.3). Catalysed by glycerol-3-phosphate dehydrogenase: gpd2 (130523289).
* Acylglycerone phosphate <=> O-Alkylglycerone phosphate. Acylglycerone phosphate + Long-chain alcohol <=> O-Alkylglycerone phosphate + Long-chain acid anion (R04311, EC 2.5.1.26). Catalysed by alkyldihydroxyacetonephosphate synthase: agps (130528773).
* 1-Alkyl-2-acetyl-sn-glycerol <=> 2-Acetyl-1-alkyl-sn-glycero-3-phosphocholine. CDP-choline + 1-Alkyl-2-acetyl-sn-glycerol <=> CMP + 2-Acetyl-1-alkyl-sn-glycero-3-phosphocholine (R04321, EC 2.7.8.2). Catalysed by diacylglycerol cholinephosphotransferase: chpt1; choline/ethanolamine phosphotransferase: cept1b.
* 2-Acetyl-1-alkyl-sn-glycero-3-phosphocholine <=> 1-Organyl-2-lyso-sn-glycero-3-phosphocholine. Acetyl-CoA + 1-Organyl-2-lyso-sn-glycero-3-phosphocholine <=> CoA + 2-Acetyl-1-alkyl-sn-glycero-3-phosphocholine (R03437, EC 2.3.1.67). Catalysed by lysophosphatidylcholine acyltransferase / lyso-PAF acetyltransferase: lpcat2 (130516094), lpcat1 (130518226), 130532544; lysophospholipid acyltransferase: lpcat4 (130523243).
* 1-Organyl-2-lyso-sn-glycero-3-phosphocholine <=> 1-Radyl-2-acyl-sn-glycero-3-phosphocholine. Acyl-CoA + 1-Organyl-2-lyso-sn-glycero-3-phosphocholine <=> CoA + 1-Radyl-2-acyl-sn-glycero-3-phosphocholine (R03438, EC 2.3.1.23). Catalysed by lysophosphatidylcholine acyltransferase / lyso-PAF acetyltransferase: lpcat2, lpcat1, 130532544.
* 1-Organyl-2-lyso-sn-glycero-3-phosphocholine <=> 1-Radyl-2-acyl-sn-glycero-3-phosphocholine. 1-Radyl-2-acyl-sn-glycero-3-phosphocholine + H2O <=> 1-Organyl-2-lyso-sn-glycero-3-phosphocholine + Carboxylate (R07387, EC 3.1.1.4). Catalysed by secretory phospholipase A2: pla2g10, 130517184, pla2g3, pla2g1b, pla2g12a, 130527917, pla2g12b, proca1; phospholipase B1, membrane-associated: si:dkey-177p2.18, 130516497, plb1; cytosolic phospholipase A2: 130515138, 130515176, 130520709, pla2g4ab; calcium-independent phospholipase A2: pla2g6; HRAS-like suppressor 3: plaat1l, 130531863, 130531864.
* 2-Acetyl-1-alkyl-sn-glycero-3-phosphocholine <=> 1-Organyl-2-lyso-sn-glycero-3-phosphocholine. 2-Acetyl-1-alkyl-sn-glycero-3-phosphocholine + H2O <=> 1-Organyl-2-lyso-sn-glycero-3-phosphocholine + Acetate (R04452, EC 3.1.1.47). Catalysed by platelet-activating factor acetylhydrolase: pla2g7 (130515816); platelet-activating factor acetylhydrolase IB subunit alpha: pafah1b1a (130535059), 130537332; platelet-activating factor acetylhydrolase IB subunit beta/gamma: pafah1b3 (130533035), pafah1b2 (130537696).
* 1,2-Diacyl-sn-glycerol <=> Phosphatidate. ATP + 1,2-Diacyl-sn-glycerol <=> ADP + Phosphatidate (R02240, EC 2.7.1.107). Catalysed by diacylglycerol kinase (ATP): dgki (130519213), dgkza (130522266), si:dkey-172j4.3 (130523100), dgkg (130523203), dgkab (130524893), dgke (130527311), dgkaa (130529915), 130531444, 130535452, dgkzb (130536285).
* N-Acetyl-D-glucosamine 6-phosphate <=> D-Glucosamine 6-phosphate. N-Acetyl-D-glucosamine 6-phosphate + H2O <=> D-Glucosamine 6-phosphate + Acetate (R02059, EC 3.5.1.25). Catalysed by N-acetylglucosamine-6-phosphate deacetylase: amdhd2 (130514521).
* cis-4-Hydroxy-D-proline <=> 1-Pyrroline-4-hydroxy-2-carboxylate. cis-4-Hydroxy-D-proline + Oxygen <=> 1-Pyrroline-4-hydroxy-2-carboxylate + Hydrogen peroxide (R04221, EC 1.4.3.3). Catalysed by D-amino-acid oxidase: 130525625.
* 3-(Methylthio)propanoate <=> 1,2-Dihydroxy-5-(methylthio)pent-1-en-3-one. 1,2-Dihydroxy-5-(methylthio)pent-1-en-3-one + Oxygen <=> 3-(Methylthio)propanoate + Formate + CO (R07363, EC 1.13.11.53). Catalysed by 1,2-dihydroxy-3-keto-5-methylthiopentene dioxygenase: adi1.
* Ethylene oxide <=> Ethylene glycol. Ethylene oxide + H2O <=> Ethylene glycol (R05842, EC 3.3.2.10). Catalysed by soluble epoxide hydrolase / lipid-phosphate phosphatase: ephx2 (130523413).
* Phytic acid <=> 1-Diphosinositol pentakisphosphate. ATP + Phytic acid <=> ADP + 1-Diphosinositol pentakisphosphate (R05799, EC 2.7.4.24). Catalysed by inositol-hexakisphosphate/diphosphoinositol-pentakisphosphate 1-kinase: ppip5k1a (130518533), ppip5k1b (130536775).
* 1-Diphosinositol pentakisphosphate <=> 1D-myo-Inositol 1,5-bis(diphosphate) 2,3,4,6-tetrakisphosphate. ATP + 1-Diphosinositol pentakisphosphate <=> ADP + 1D-myo-Inositol 1,5-bis(diphosphate) 2,3,4,6-tetrakisphosphate (R10548, EC 2.7.4.21). Catalysed by inositol-hexakisphosphate 5-kinase: ip6k1 (130524476), ip6k2b (130524667).
* Phytic acid <=> 5-PP-InsP5. ATP + Phytic acid <=> ADP + 5-PP-InsP5 (R09087, EC 2.7.4.21). Catalysed by inositol-hexakisphosphate 5-kinase: ip6k1, ip6k2b.
* 5-PP-InsP5 <=> 1D-myo-Inositol 1,5-bis(diphosphate) 2,3,4,6-tetrakisphosphate. ATP + 5-PP-InsP5 <=> ADP + 1D-myo-Inositol 1,5-bis(diphosphate) 2,3,4,6-tetrakisphosphate (R08964, EC 2.7.4.24). Catalysed by inositol-hexakisphosphate/diphosphoinositol-pentakisphosphate 1-kinase: ppip5k1a, ppip5k1b.
* Calcidiol <=> Secalciferol. Calcidiol + 2 Reduced adrenal ferredoxin + 2 H+ + Oxygen <=> Secalciferol + 2 Oxidized adrenal ferredoxin + H2O (R09516, EC 1.14.15.16). Catalysed by vitamin D3 24-hydroxylase: cyp24a1 (130524793).
* Calcitriol <=> Calcitetrol. Calcitriol + 2 Reduced adrenal ferredoxin + 2 H+ + Oxygen <=> Calcitetrol + 2 Oxidized adrenal ferredoxin + H2O (R09515, EC 1.14.15.16). Catalysed by vitamin D3 24-hydroxylase: cyp24a1.
* 1-Acylglycerol <=> 1-Acyl-sn-glycerol 3-phosphate. ATP + 1-Acylglycerol <=> ADP + 1-Acyl-sn-glycerol 3-phosphate (R02757, EC 2.7.1.94). Catalysed by acylglycerol kinase: agk (130536552).
* 1-Acylglycerol <=> 1,2-Diacyl-sn-glycerol. Acyl-CoA + 1-Acylglycerol <=> CoA + 1,2-Diacyl-sn-glycerol (R03755, EC 2.3.1.22). Catalysed by 2-acylglycerol O-acyltransferase 2: mogat3a (130522772), mogat2 (130537908).

Name of this pathway: Metabolic pathways - Takifugu flavidus (sansaifugu)
KEGG pathway tfs01100
